One subsystem of Path2Models BMID000000141791, a genome-scale metabolic model of Burkholderia ambifaria (strain ATCC BAA-244 / AMMD): 4 reactions and 3 genes.
The model assigns no subsystems; reactions are grouped by the KEGG pathway of their KEGG reaction, so a group may be only a fragment of its pathway. Arrows are two-way because the pipeline did not curate directions.

reaction | equation | compartment | EC | gene rule | PMID
protein N6-(octanoyl)lysine:sulfur sulfurtransferase | 2 5'-deoxyadenosine + 2 L-methionine zwitterion + a [lipoyl-carrier protein] N6-lipoyl-L-lysine ⇌ 2 S-adenosyl-L-methionine + Protein N6-(octanoyl)lysine + 2 a sulfur acceptor | intracellular | 2.8.1.8 | Bamb_1774 or Bamb_2937 | -
octanoyl-[acp]:protein N6-octanoyltransferase | apoprotein + octanoyl-[acyl-carrier protein] ⇌ Protein N6-(octanoyl)lysine + holo-[acyl-carrier protein] | intracellular | 2.3.1.181 | Bamb_2938 | -
lipoyl-[acp]:protein N6-lipoyltransferase | holo-[acyl-carrier protein] + a [lipoyl-carrier protein] N6-lipoyl-L-lysine ⇌ Lipoyl-[acp] + apoprotein | intracellular | 2.3.1.181 | Bamb_2938 | -
octanoyl-[acp]:sulfur sulfurtransferase | 2 5'-deoxyadenosine + 2 L-methionine zwitterion + Lipoyl-[acp] ⇌ 2 S-adenosyl-L-methionine + 2 a sulfur acceptor + octanoyl-[acyl-carrier protein] | intracellular | 2.8.1.8 | Bamb_1774 or Bamb_2937 | -

Subsystem: Lipoic acid metabolism